Path2Models BMID000000142041: Phosphonate and phosphinate metabolism
Organism: Streptococcus pneumoniae (strain AP200)
1 reaction and 1 gene.
The model assigns no subsystems; reactions are grouped by the KEGG pathway of their KEGG reaction, so a group may be only a fragment of its pathway. Arrows are two-way because the pipeline did not curate directions.

reaction | equation | compartment | EC | gene rule | PMID
MNXR6705_i: Phosphonoacetate phosphonohydrolase | H2O + hydrogen phosphonatoacetate(2-) <-> H(+) + acetate + phosphate | intracellular | 3.11.1.2 | SPAP_1623 | -